One subsystem of Lactobacillus taiwanensis strain 609u (Tjmoutinho/Lactobacillus), a genome-scale metabolic model of Lactobacillus taiwanensis: 9 reactions and 9 genes.
The model file names no subsystems; reactions are grouped by the subsystem or pathway that their identifiers have in BiGG, VMH, KEGG or MetaCyc, so a group may be only a fragment of its pathway.

1. ATP:(R)-mevalonate 5-phosphotransferase, EC 2.7.1.36
   ATP + Mevalonic acid ⇌ ADP + H+ + 5-phosphomevalonate  (cytosol)
   Genes: 508451_._3_._peg_._1303 or 508451_._3_._peg_._747

2. ATP:(R)-5-phosphomevalonate phosphotransferase, EC 2.7.4.2
   ATP + H+ + 5-phosphomevalonate ⇌ ADP + 5-diphosphomevalonate  (cytosol)
   Genes: 508451_._3_._peg_._1305

3. ATP:(R)-5-diphosphomevalonate carboxy-lyase (adding ATP; isopentenyl-diphosphate-forming), EC 4.1.1.33
   ATP + 5-diphosphomevalonate → ADP + Phosphate + CO2 + Isopentenyldiphosphate  (cytosol)
   Genes: 508451_._3_._peg_._1304

4. trans,trans-Farnesyl-diphosphate:isopentenyl-diphosphate farnesyltranstransferase, EC 2.5.1.29
   Isopentenyldiphosphate + Farnesyldiphosphate → PPi + H+ + Geranylgeranyl diphosphate  (cytosol)
   Genes: 508451_._3_._peg_._1937

5. Isopentenyl-diphosphate delta3-delta2-isomerase, EC 5.3.3.2
   Isopentenyldiphosphate ⇌ DMAPP  (cytosol)
   Genes: 508451_._3_._peg_._1306

6. Dimethylallyl-diphosphate:isopentenyl-diphosphate, EC 2.5.1.1
   Isopentenyldiphosphate + DMAPP → PPi + H+ + Geranyldiphosphate  (cytosol)
   Genes: 508451_._3_._peg_._2258

7. Geranyl-diphosphate:isopentenyl-diphosphate geranyltrans-transferase, EC 2.5.1.10
   Isopentenyldiphosphate + Geranyldiphosphate → PPi + H+ + Farnesyldiphosphate  (cytosol)
   Genes: 508451_._3_._peg_._2258 or 508451_._3_._peg_._2258

8. Undecaprenyl diphosphate synthase, EC 2.5.1.31
   8 Isopentenyldiphosphate + Farnesyldiphosphate ⇌ 8 PPi + 8 H+ + Bactoprenyl diphosphate  (cytosol)
   Genes: 508451_._3_._peg_._2205

9. (R)-Mevalonate:NAD+ oxidoreductase (CoA-acetylating), EC 1.1.1.88
   2 NAD + CoA + Mevalonic acid ⇌ 2 NADH + 2 H+ + HMG-CoA  (cytosol)
   Genes: 508451_._3_._peg_._192

Genes: 508451_._3_._peg_._1937, 508451_._3_._peg_._1306, 508451_._3_._peg_._1304, 508451_._3_._peg_._1303, 508451_._3_._peg_._747, 508451_._3_._peg_._192, 508451_._3_._peg_._2258, 508451_._3_._peg_._1305, 508451_._3_._peg_._2205

Subsystem: Terpenoid backbone biosynthesis